# De Novo Triacylglycerol Biosynthesis TG(24:1(15Z)/20:4(5Z,8Z,11Z,14Z)/22:5(7Z,10Z,13Z,16Z,19Z)) (SMP0024009, PW024884)

Organism: Homo sapiens
Category: Metabolic

## Summary
A triglyceride (TG, triacylglycerol, TAG, or triacylglyceride) is an ester derived from glycerol and three fatty acids. Triglycerides are the main constituents of body fat in humans and other animals, as well as vegetable fat. They are also present in the blood to enable the bidirectional transference of adipose fat and blood glucose from the liver, and are a major component of human skin oils. (Wikipedia) De novo biosynthesis of triglycerides is also known as the phosphatidic acid pathway, and it is mainly associated with the liver and adipose tissue. All membrane-localized enzymes are coloured dark green in the image. First, dihydroxyacetone phosphate (or glycerone phosphate) from glycolysis is used by the cytosolic enzyme glycerol-3-phosphate dehydrogenase [NAD(+)] to synthesize sn-glycerol 3-phosphate. Second, the mitochondrial outer membrane enzyme glycerol-3-phosphate acyltransferase esterifies an acyl-group to the sn-1 position of sn-glycerol 3-phosphate to form 1-acyl-sn-glycerol 3-phosphate (lysophosphatidic acid or LPA). The next three steps are localized to the endoplasmic reticulum membrane. The enzyme 1-acyl-sn-glycerol-3-phosphate acyltransferase converts LPA into phosphatidic acid (1,2-diacyl-sn-glycerol 3-phosphate) by esterifying an acyl-group to the sn-2 position of the glycerol backbone. Next, magnesium-dependent phosphatidate phosphatase catalyzes the conversion of phosphatidic acid into diacylglycerol. Last, the enzyme diacylglycerol O-acyltransferase synthesizes triacylglycerol from diacylglycerol and a fatty acyl-CoA.

## Proteins
Glycerol-3-phosphate acyltransferase 1, mitochondrial (GPAM, Q9HCL2); Glycerol-3-phosphate dehydrogenase [NAD(+)], cytoplasmic (GPD1, P21695); 1-acyl-sn-glycerol-3-phosphate acyltransferase alpha (AGPAT1, Q99943); Diacylglycerol O-acyltransferase 1 (DGAT1, O75907); Phosphatidate phosphatase LPIN1 (LPIN1, Q14693)

## Metabolites
Arachidonyl-CoA; Clupanodonoyl-CoA; Coenzyme A; DG(24:1(15Z)/20:4(5Z,8Z,11Z,14Z)/0:0); Dihydroxyacetone phosphate; Glycerol 3-phosphate; Hydrogen Ion; LPA(24:1(15Z)/0:0); NAD; NADH; Nervonoyl-CoA; PA(24:1(15Z)/20:4(5Z,8Z,11Z,14Z)); Phosphate; TG(24:1(15Z)/20:4(5Z,8Z,11Z,14Z)/22:5(7Z,10Z,13Z,16Z,19Z)); Water

## Reactions and transport
1. NADH + Dihydroxyacetone phosphate + Hydrogen Ion => NAD + Glycerol 3-phosphate; enzyme: Glycerol-3-phosphate dehydrogenase [NAD(+)], cytoplasmic (GPD1)
2. Nervonoyl-CoA + Glycerol 3-phosphate => Coenzyme A + LPA(24:1(15Z)/0:0); enzyme: Glycerol-3-phosphate acyltransferase 1, mitochondrial (GPAM)
3. Arachidonyl-CoA + LPA(24:1(15Z)/0:0) => Coenzyme A + PA(24:1(15Z)/20:4(5Z,8Z,11Z,14Z)); enzyme: 1-acyl-sn-glycerol-3-phosphate acyltransferase alpha (AGPAT1)
4. Water + PA(24:1(15Z)/20:4(5Z,8Z,11Z,14Z)) => Phosphate + DG(24:1(15Z)/20:4(5Z,8Z,11Z,14Z)/0:0); enzyme: Phosphatidate phosphatase LPIN1 (LPIN1)
5. Clupanodonoyl-CoA + DG(24:1(15Z)/20:4(5Z,8Z,11Z,14Z)/0:0) => Coenzyme A + TG(24:1(15Z)/20:4(5Z,8Z,11Z,14Z)/22:5(7Z,10Z,13Z,16Z,19Z)); enzyme: Diacylglycerol O-acyltransferase 1 (DGAT1)

## Linked pathways
Glycolysis via Dihydroxyacetone phosphate

## References
PMID 18238778, PMID 21873652, PMID 16214399, PMID 8944226, PMID 24549054, PMID 7772607, PMID 14702039, PMID 17974005